MetaCyc:2-carboxy-1,4-naphthoquinol biosynthesis in an organism or community that the file does not name
Subsystem of Model Exported from COBRA Toolbox (emilpaulitz/PCM), a genome-scale metabolic model of an organism or community that the file does not name. It holds 11 reactions and 4 genes.

reaction | equation | compartment | EC | gene rule | PMID
chorismate hydroxymutase | 2 H+, proton + Chorismate + 2.85024 prot_Q9M9V6 -> Isochorismate | chloroplast | 5.4.4.2 | At1g18870 | -
chorismate hydroxymutase (reversible) | Isochorismate + 9.62747 prot_Q9M9V6 -> 2 H+, proton + Chorismate | chloroplast | 5.4.4.2 | At1g18870 | -
chorismate hydroxymutase | 2 H+, proton + Chorismate + 2.85887 prot_Q9S7H8 -> Isochorismate | chloroplast | 5.4.4.2 | At1g74710 | -
chorismate hydroxymutase (reversible) | Isochorismate + 9.65664 prot_Q9S7H8 -> 2 H+, proton + Chorismate | chloroplast | 5.4.4.2 | At1g74710 | -
O-succinylbenzoate:CoA ligase (AMP-forming) | Adenosine 5-triphosphate + 3 H+, proton + 2-Succinylbenzoate + CoA + 6.56457 prot_Q8VYJ1 -> Adenosine 5-monophosphate + Diphosphate, Pyrophosphate + 2-Succinylbenzoyl-CoA | chloroplast | 6.2.1.26 | At1g30520 | -
4-(2-carboxyphenyl)-4-oxobutanoyl-CoA dehydratase (cyclizing) | 2-Succinylbenzoyl-CoA + 0.447201 prot_standard -> H2O, water + 1,4-Dihydroxy-2-naphthoyl-CoA | chloroplast | 4.1.3.36 | - | -
1,4-dihydroxy-2-naphthoyl-CoA hydrolase | H2O, water + 1,4-Dihydroxy-2-naphthoyl-CoA + 0.447201 prot_standard -> 4 H+, proton + 1,4-Dihydroxy-2-naphthoate + CoA | chloroplast | 3.1.2.28 | - | -
1,4-dihydroxy-2-naphthoyl-CoA hydrolase (reversible) | 4 H+, proton + 1,4-Dihydroxy-2-naphthoate + CoA + 0.447201 prot_standard -> H2O, water + 1,4-Dihydroxy-2-naphthoyl-CoA | chloroplast | 3.1.2.28 | - | -
2-succinyl-5-enolpyruvyl-6-hydroxy-3-cyclohexene-1-carboxylate synthase | alpha-Ketoglutarate, 2-Oxoglutarate + 2 H+, proton + Isochorismate + 1056.57 prot_Q15KI9 -> 2-Succinyl-5-enolpyruvyl-6-hydroxy-3-cyclohexene-1-carboxylate + CO2, carbon dioxide | chloroplast | 2.2.1.9 | At1g68890/At1g68900 | -
2-succinyl-6-hydroxy-2,4-cyclohexadiene-1-carboxylate synthase | 2-Succinyl-5-enolpyruvyl-6-hydroxy-3-cyclohexene-1-carboxylate + 0.316337 prot_Q15KI9 -> Pyruvate + H+, proton + (1R,6R)-6-Hydroxy-2-succinylcyclohexa-2,4-diene-1-carboxylate | chloroplast | 4.2.99.20 | At1g68890/At1g68900 | -
(1R,6R)-6-hydroxy-2-succinylcyclohexa-2,4-diene-1-carboxylate hydrolyase (2-succinylbenzoate-forming) | (1R,6R)-6-Hydroxy-2-succinylcyclohexa-2,4-diene-1-carboxylate + 0.433019 prot_Q15KI9 -> H2O, water + 2-Succinylbenzoate | chloroplast | 4.2.1.113 | At1g68890/At1g68900 | -

Genes: At1g18870, At1g74710, At1g30520, At1g68890/At1g68900